Selenocompound metabolism in Desulfobacula toluolica (strain DSM 7467 / Tol2)
Subsystem of Path2Models BMID000000142532, a genome-scale metabolic model of Desulfobacula toluolica (strain DSM 7467 / Tol2). It holds 8 reactions and 8 genes.
The model assigns no subsystems; reactions are grouped by the KEGG pathway of their KEGG reaction, so a group may be only a fragment of its pathway. Arrows are two-way because the pipeline did not curate directions.

- 2 H(+) + 3 H2O + 3 NADP(+) + hydrogen selenide <-> 5 H(+) + selenous acid + 3 NADPH in the intracellular. Hydrogen selenide:NADP+ oxidoreductase (EC 1.8.1.2, 1.8.1.9), encoded by TOL2_C00640.
- H2O + ATP + hydrogen selenide <-> H(+) + selenophosphate + AMP + phosphate in the intracellular. ATP:selenide, water phosphotransferase (EC 2.7.9.3), encoded by TOL2_C18320.
- H(+) + phosphate + L-selenocysteinyl-tRNA(Sec) <-> selenophosphate + L-seryl-tRNA(Sec) in the intracellular. selenophosphate:L-seryl-tRNASec selenium transferase (EC 2.9.1.1), encoded by TOL2_C10790.
- 2 H(+) + selenic acid + ATP <-> 2 H(+) + diphosphate(3-) + adenosine 5'-phosphoselenate in the intracellular. ATP:selenate adenylyltransferase (EC 2.7.7.4), encoded by TOL2_C08510 or TOL2_C33600.
- diphosphate(3-) + AMP + Sem-tRNA(Met) <-> L-selenomethionine + ATP + tRNA(Met) in the intracellular. Selenomethionine:tRNAMet ligase (AMP-forming) (EC 6.1.1.10), encoded by TOL2_C13250.
- 5 H(+) + L-selenomethionine + tetrahydropteroyltri-L-glutamate(4-) <-> 5 H(+) + selenohomocysteine + 5-methyltetrahydropteroyltri-L-glutamate(4-) in the intracellular. 5-methyltetrahydropteroyltri-L-glutamate:L-selenohomocysteine Se-methyltransferase (EC 2.1.1.13, 2.1.1.14), encoded by TOL2_C28390.
- 2 H(+) + NH4(+) + pyruvate + selenohomocysteine <-> 2 H(+) + L-selenocystathionine + H2O in the intracellular. Selenocystathionine L-homocysteine-lyase (deaminating) (EC 4.4.1.8), encoded by TOL2_C02440.
- 2 H2O + 2 NADP(+) + methylselenol <-> 2 H(+) + Methylselenic acid + 2 NADPH in the intracellular. methaneselenol:NADP+ oxidoreductase (EC 1.8.1.9), encoded by TOL2_C00640.